filtered-Reactions.tbl (DriesClose/Validation-PaRMMoSaHN): fatty acid beta-oxidation I
Organism: an organism or community that the file does not name
19 reactions and 2 genes.

1. Succinyl-CoA:acetyl-CoA C-acyltransferase (rxn00598_c0), EC 2.3.1.9, 2.3.1.16
   CoA + 3-Oxoadipyl-CoA => Acetyl-CoA + Succinyl-CoA  (cytosol)
   Genes: MAHDIM_08525 or MAHDIM_10125
   KEGG R00829; MetaNetX MNXR94967

2. acetyl-CoA:propanoyl-CoA 2-C-acetyltransferase (rxn00676_c0), EC 2.3.1.9, 2.3.1.16
   Acetyl-CoA + Propionyl-CoA <=> CoA + 2-Methylacetoacetyl-CoA  (cytosol)
   Genes: MAHDIM_08525 or MAHDIM_10125
   KEGG R00927; MetaNetX MNXR95195

3. butanoyl-CoA:acetyl-CoA C-butanoyltransferase (rxn00874_c0), EC 2.3.1.9, 2.3.1.16
   Acetyl-CoA + Butyryl-CoA <=> CoA + 3-Oxohexanoyl-CoA  (cytosol)
   Genes: MAHDIM_08525 or MAHDIM_10125
   KEGG R01177; MetaNetX MNXR95196

4. Octanoyl-CoA:acetyl-CoA C-acyltransferase (rxn02680_c0), EC 2.3.1.9, 2.3.1.16
   Acetyl-CoA + Octanoyl-CoA <=> CoA + 3-Oxodecanoyl-CoA  (cytosol)
   Genes: MAHDIM_08525 or MAHDIM_10125
   KEGG R03778; MetaNetX MNXR95198

5. myristoyl-CoA:acetylCoA C-myristoyltransferase (rxn02804_c0), EC 2.3.1.9, 2.3.1.16
   Acetyl-CoA + Myristoyl-CoA <=> CoA + 3-Oxopalmitoyl-CoA  (cytosol)
   Genes: MAHDIM_08525 or MAHDIM_10125
   KEGG R03991; MetaNetX MNXR95203

6. Decanoyl-CoA:acetyl-CoA C-acyltransferase (rxn03243_c0), EC 2.3.1.9, 2.3.1.16
   Acetyl-CoA + Decanoyl-CoA <=> CoA + 3-Oxododecanoyl-CoA  (cytosol)
   Genes: MAHDIM_08525 or MAHDIM_10125
   KEGG R04742; MetaNetX MNXR95200

7. Hexanoyl-CoA:acetyl-CoA C-acyltransferase (rxn03248_c0), EC 2.3.1.9, 2.3.1.16
   Acetyl-CoA + Hexanoyl-CoA <=> CoA + 3-Oxooctanoyl-CoA  (cytosol)
   Genes: MAHDIM_08525 or MAHDIM_10125
   KEGG R04747; MetaNetX MNXR109092

8. rxn03796 (rxn03796_c0), EC 2.3.1.9, 2.3.1.16
   CoA + Benzoyl acetyl-CoA <=> H+ + Acetyl-CoA + Benzoyl-CoA  (cytosol)
   Genes: MAHDIM_08525 or MAHDIM_10125
   KEGG R05506; MetaNetX MNXR109642

9. Acyl-CoA:acetyl-CoA C-acyltransferase (rxn05831_c0), EC 2.3.1.9, 2.3.1.16
   Acetyl-CoA + Acyl-CoA <=> CoA + 3-Oxoacyl-CoA  (cytosol)
   Genes: MAHDIM_08525 or MAHDIM_10125
   KEGG R00391; MetaNetX MNXR100928

10. Lauroyl-CoA:acetyl-CoA C-acyltransferase (rxn06510_c0), EC 2.3.1.9, 2.3.1.16
   Acetyl-CoA + Lauroyl-CoA <=> CoA + 3-Oxotetradecanoyl-CoA  (cytosol)
   Genes: MAHDIM_08525 or MAHDIM_10125
   KEGG R03858; MetaNetX MNXR95201

11. rxn07681 (rxn07681_c0), EC 2.3.1.9, 2.3.1.16
   Acetyl-CoA + OPC6-CoA <=> CoA + 3-Oxo-OPC8-CoA  (cytosol)
   Genes: MAHDIM_08525 or MAHDIM_10125
   KEGG R07891; MetaNetX MNXR111474

12. rxn07685 (rxn07685_c0), EC 2.3.1.9, 2.3.1.16
   Acetyl-CoA + OPC4-CoA <=> CoA + 3-Oxo-OPC6-CoA  (cytosol)
   Genes: MAHDIM_08525 or MAHDIM_10125
   KEGG R07895; MetaNetX MNXR111478

13. rxn07689 (rxn07689_c0), EC 2.3.1.9, 2.3.1.16
   Acetyl-CoA + (+)-7-Isojasmonic acid CoA <=> CoA + 3-Oxo-OPC4-CoA  (cytosol)
   Genes: MAHDIM_08525 or MAHDIM_10125
   KEGG R07899; MetaNetX MNXR111482

14. rxn07727 (rxn07727_c0), EC 2.3.1.9, 2.3.1.16
   Acetyl-CoA + (4Z,7Z,10Z,13Z,16Z,19Z)-Docosahexaenoyl-CoA <=> CoA + (6Z,9Z,12Z,15Z,18Z,21Z)-3-Oxotetracosahexa-6,9,12,15,18,21-enoyl-CoA  (cytosol)
   Genes: MAHDIM_08525 or MAHDIM_10125
   KEGG R07937; MetaNetX MNXR111520

15. rxn07743 (rxn07743_c0), EC 2.3.1.9, 2.3.1.16
   Acetyl-CoA + (4Z,7Z,10Z,13Z,16Z)-Docosapentaenoyl-CoA <=> CoA + (6Z,9Z,12Z,15Z,18Z)-3-Oxotetracosapenta-6,9,12,15,18-enoyl-CoA  (cytosol)
   Genes: MAHDIM_08525 or MAHDIM_10125
   KEGG R07953; MetaNetX MNXR111536

16. 7-methyl-3-oxo-6-octenoyl-CoA:acetyl-CoA C-acyltransferase (rxn07880_c0), EC 2.3.1.9, 2.3.1.16
   CoA + 7-Methyl-3-oxo-6-octenoyl-CoA <=> Acetyl-CoA + 5-Methylhex-4-enoyl-CoA  (cytosol)
   Genes: MAHDIM_08525 or MAHDIM_10125
   KEGG R08091; MetaNetX MNXR111670

17. 3-methylcrotonyl-CoA:acetyl-CoA C-acyltransferase (rxn07884_c0), EC 2.3.1.9, 2.3.1.16
   CoA + 5-Methyl-3-oxo-4-hexenoyl-CoA <=> H+ + Acetyl-CoA + Dimethylacryloyl-CoA  (cytosol)
   Genes: MAHDIM_08525 or MAHDIM_10125
   KEGG R08095; MetaNetX MNXR111674

18. acetyl-CoA C-acyltransferase, putative / 3-ketoacyl-CoA thiolase, putative (rxn03288_c0), EC 2.3.1.9, 2.3.1.16
   CoA + 3alpha,7alpha-Dihydroxy-5beta-24-oxocholestanoyl-CoA => Propionyl-CoA + Chenodeoxyglycocholoyl-CoA  (cytosol)
   Genes: MAHDIM_08525 or MAHDIM_10125

19. 3-ketoacyl-CoA thiolase (rxn08767_c0), EC 2.3.1.9, 2.3.1.16
   CoA + 3-Oxostearoyl-CoA => H+ + Acetyl-CoA + Palmitoyl-CoA  (cytosol)
   Genes: MAHDIM_08525 or MAHDIM_10125